# Cardiolipin Biosynthesis CL(10:0/11:0/i-14:0/21:0) (SMP0598127)

Organism: Rattus norvegicus
Category: Metabolite Pathway / Metabolic
Propagated by homology from SMP0176293

## Description
Cardiolipin (CL) is an important component of the inner mitochondrial membrane where it constitutes about 20% of the total lipid composition. It is essential for the optimal function of numerous enzymes that are involved in mitochondrial energy metabolism (Wikipedia). Cardiolipin biosynthesis occurs mainly in the mitochondria, but there also exists an alternative synthesis route for CDP-diacylglycerol that takes place in the endoplasmic reticulum. This second route may supplement this pathway. All membrane-localized enzymes are coloured dark green in the image. First, dihydroxyacetone phosphate (or glycerone phosphate) from glycolysis is used by the cytosolic enzyme glycerol-3-phosphate dehydrogenase [NAD(+)] to synthesize sn-glycerol 3-phosphate. Second, the mitochondrial outer membrane enzyme glycerol-3-phosphate acyltransferase esterifies an acyl-group to the sn-1 position of sn-glycerol 3-phosphate to form 1-acyl-sn-glycerol 3-phosphate (lysophosphatidic acid or LPA). Third, the enzyme 1-acyl-sn-glycerol-3-phosphate acyltransferase converts LPA into phosphatidic acid (PA or 1,2-diacyl-sn-glycerol 3-phosphate) by esterifying an acyl-group to the sn-2 position of the glycerol backbone. PA is then transferred to the inner mitochondrial membrane to continue cardiolipin synthesis. Fourth, magnesium-dependent phosphatidate cytidylyltransferase catalyzes the conversion of PA into CDP-diacylglycerol. Fifth, CDP-diacylglycerol--glycerol-3-phosphate 3-phosphatidyltransferase synthesizes phosphatidylglycerophosphate (PGP). Sixth, phosphatidylglycerophosphatase and protein-tyrosine phosphatase dephosphorylates PGP to form phosphatidylglycerol (PG). Last, cardiolipin synthase catalyzes the synthesis of cardiolipin by transferring a phosphatidyl group from a second CDP-diacylglycerol to PG. It requires a divalent metal cation cofactor.

## References
PMID 15057822, PMID 22673903, PMID 15489334, PMID 15632090